Path2Models BMID000000140578: Arachidonic acid metabolism
Organism: Mycobacterium sp. (strain Spyr1)
3 reactions and 2 genes.
The model assigns no subsystems; reactions are grouped by the KEGG pathway of their KEGG reaction, so a group may be only a fragment of its pathway. Arrows are two-way because the pipeline did not curate directions.

reaction | equation | compartment | EC | gene rule | PMID
MNXR17089_i: Glutathione: 15-HPETE oxidoreductase | 15(S)-HPETE(1-) + 2 glutathione ⇌ glutathione disulfide(2-) + H2O + 15(S)-HETE(1-) | intracellular | 1.11.1.9 | Mspyr1_10050 | -
MNXR60350_i: Glutathione: 5-HPETE oxidoreductase | 2 glutathione + 5(S)-HPTE ⇌ glutathione disulfide(2-) + H2O + 5-hydroxy-6E,8Z,11Z,14Z-icosatetraenoate | intracellular | 1.11.1.9 | Mspyr1_10050 | -
MNXR59551_i: (5-Glutamyl)-peptide:amino-acid 5-glutamyltransferase | H(+) + an L-amino acid + leukotriene C4 ⇌ 5-L-glutamyl amino acid + leukotriene D4 | intracellular | 2.3.2.2 | Mspyr1_30580 | -

Genes: Mspyr1_10050, Mspyr1_30580